Glycolysis/gluconeogenesis in Actinomyces turicensis ACS 279 V Col4
Subsystem of AGORA2 Actinomyces turicensis ACS 279 V Col4, a genome-scale metabolic model of Actinomyces turicensis ACS 279 V Col4, version 2.01. It holds 22 reactions and 24 genes.

- Ethanol + NAD+ <-> Acetaldehyde + H+ + NADH in the cytosol. alcohol dehydrogenase (ethanol) (EC 1.1.1.1, 1.1.1.71), encoded by (g.28017.CDS.1460 or g.28017.CDS.1054) or (g.28017.CDS.1054 or g.28017.CDS.1460).
- D-Glycerate 2-phosphate <-> H2O + Phosphoenolpyruvate in the cytosol. Enolase (EC 4.2.1.11), encoded by 883077.3.1209_3.peg.
- ADP + H+ + Phosphoenolpyruvate -> ATP + Pyruvate in the cytosol. Pyruvate Kinase (EC 2.7.1.40), encoded by 883077.3.878_36.peg.
- L-lactate + NAD+ <-> H+ + NADH + Pyruvate in the cytosol. L-Lactate Dehydrogenase (EC 1.1.1.27), encoded by g.28017.CDS.1583 or g.28017.CDS.1583.
- ATP + phosphate + Pyruvate -> AMP + H+ + Phosphoenolpyruvate + Diphosphate in the cytosol. Pyruvate,phosphate dikinase. (EC 2.7.9.1), encoded by g.28017.CDS.548.
- ATP + D-Glucose 1-phosphate + H+ -> ADP alpha-D-glucoside(2-) + Diphosphate in the cytosol. glucose-1-phosphate adenylyltransferase (EC 2.7.7.27), encoded by g.28017.CDS.57 and unknown gene.
- D-glucose + triphosphate(5-) -> D-Glucose 6-phosphate + H+ + Diphosphate in the cytosol. Polyphosphate glucokinase (EC 2.7.1.63), encoded by 883077.3.peg.1279 or 883077.3.peg.1375.
- D-Glucose 6-phosphate <-> beta-D-glucose 6-phosphate in the cytosol. alpha-D-Glucose 6-phosphate ketol-isomerase (EC 5.3.1.9), encoded by g.28017.CDS.1653.
- beta-D-glucose 6-phosphate <-> D-Fructose 6-phosphate in the cytosol. beta-D-Glucose 6-phosphate ketol-isomerase (EC 5.3.1.9), encoded by g.28017.CDS.1653.
- ATP + D-Fructose 6-phosphate -> ADP + D-Fructose 1,6-bisphosphate + H+ in the cytosol. Phosphofructokinase (EC 2.7.1.11), encoded by 883077.3.1232_24.peg.
- D-Fructose 1,6-bisphosphate <-> Dihydroxyacetone phosphate + Glyceraldehyde 3-phosphate in the cytosol. Fructose-Bisphosphate Aldolase (EC 4.1.2.13), encoded by 883077.3.34_5.peg.
- Dihydroxyacetone phosphate <-> Glyceraldehyde 3-phosphate in the cytosol. Triose-Phosphate Isomerase (EC 5.3.1.1), encoded by 883077.3.853_45.peg.
- Glyceraldehyde 3-phosphate + NAD+ + phosphate <-> 3-Phospho-D-glyceroyl phosphate + H+ + NADH in the cytosol. Glyceraldehyde-3-Phosphate Dehydrogenase (EC 1.2.1.12, 1.2.1.59), encoded by 883077.3.855_11.peg.
- 3-Phospho-D-glyceroyl phosphate <-> 2,3-bisphosphonato-D-glycerate(5-) + H+ in the cytosol. Diphosphoglyceromutase (EC 5.4.2.4), encoded by g.28017.CDS.1377.
- 3-Phospho-D-glycerate + ATP <-> 3-Phospho-D-glyceroyl phosphate + ADP in the cytosol. Phosphoglycerate Kinase (EC 2.7.2.3), encoded by 883077.3.854_30.peg.
- D-Glucose 6-phosphate <-> D-Fructose 6-phosphate in the cytosol. Glucose-6-Phosphate Isomerase (EC 5.3.1.9), encoded by 883077.3.1231_27.peg.
- D-Glucose 1-phosphate <-> D-Glucose 6-phosphate in the cytosol. Phosphoglucomutase (EC 5.4.2.2, 5.4.2.5, 5.4.2.8), encoded by g.28017.CDS.500.
- ATP + D-glucose -> ADP + D-Glucose 6-phosphate + H+ in the cytosol. Hexokinase (D-Glucose:ATP) (EC 2.7.1.1, 2.7.1.2), no gene assigned.
- S-Acetyldihydrolipoamide + CoA <-> Acetyl-CoA + dihydrolipoamide in the cytosol. pyruvate dehydrogenase (dihydrolipoamide) reversible (EC 2.3.1.12), encoded by g.28017.CDS.434.
- dihydrolipoamide + NAD+ -> H+ + lipoamide + NADH in the cytosol. pyruvate dehydrogenase (dihydrolipoamide dehydrogenase) (EC 1.8.1.4), encoded by g.28017.CDS.908 or g.28017.CDS.213.
- GTP + Oxaloacetate -> CO2 + GDP + Phosphoenolpyruvate in the cytosol. Phosphoenolpyruvate Carboxykinase (GTP) (EC 4.1.1.32), encoded by 883077.3.847_21.peg or 883077.3.97_21.peg.
- D-Glycerate 2-phosphate <-> 3-Phospho-D-glycerate in the cytosol. Phosphoglycerate Mutase (EC 5.4.2.1, 5.4.2.11, 5.4.2.12), encoded by 883077.3.523_33.peg.